One subsystem of AGORA2 Sutterella wadsworthensis 2 1 59BFAA, a genome-scale metabolic model of Sutterella wadsworthensis 2 1 59BFAA, version 2.01: 12 reactions and 14 genes.

1. Erythrose 4-phosphate dehydrogenase, EC 1.2.1.72
   D-Erythrose 4-phosphate + H2O + NAD+ <=> 4-Phospho-D-erythronate + 2 H+ + NADH  (cytosol)
   Genes: 742823.3.1714.peg

2. Pyridoxine biosynthesis glutamine amidotransferase, EC 2.4.2.-
   Glyceraldehyde 3-phosphate + L-glutamine + D-ribulose 5-phosphate(2-) => L-glutamate + 3 H2O + H+ + phosphate + Pyridoxal 5-phosphate  (cytosol)

3. O-Phospho-4-hydroxy-L-threonine:2-oxoglutarate aminotransferase, EC 2.6.1.52
   L-glutamate + 2-Oxo-3-hydroxy-4-phosphobutanoate <=> 2-Oxoglutarate + O-Phospho-4-hydroxy-L-threonine  (cytosol)
   Genes: 742823.3.2329.peg

4. 4-Hydroxy-L-threonine synthase, EC 4.2.3.1
   H2O + O-Phospho-4-hydroxy-L-threonine => 4-Hydroxy-L-threonine + phosphate  (cytosol)
   Genes: WP_005433457.1 or HMPREF9465_RS09725 or HMPREF9465_RS05520 or WP_005436459.1 or HMPREF9465_RS01645 or WP_005434879.1

5. NAD-dependent threonine 4-phosphate dehydrogenase, EC 1.1.1.262
   NAD+ + O-Phospho-4-hydroxy-L-threonine <=> 2-Amino-3-oxo-4-phosphonooxybutyrate + H+ + NADH  (cytosol)
   Genes: 742823.3.499_6.peg

6. 4-hydroxythreonine-4-phosphate dehydrogenase, EC 1.1.1.262
   2-Amino-3-oxo-4-phosphonooxybutyrate + H+ => 3-Amino-2-oxopropyl phosphate + CO2  (cytosol)
   Genes: HMPREF9465_RS02595

7. pyridoxine 5-phosphate synthase, EC 2.6.99.2
   3-Amino-2-oxopropyl phosphate + 1-deoxy-D-xylulose 5-phosphate => 2 H2O + H+ + Pyridoxine 5-phosphate + phosphate  (cytosol)
   Genes: 742823.3.269.peg

8. 4-(phosphonooxy)threonine:NAD oxidoreductase
   NAD+ + O-Phospho-4-hydroxy-L-threonine <=> 3-Amino-2-oxopropyl phosphate + CO2 + NADH  (cytosol)
   Genes: HMPREF9465_RS02595

9. Pyridoxal 5-Phosphate Phosphatase, EC 3.1.3.74
   H2O + Pyridoxal 5-phosphate => phosphate + Pyridoxal  (cytosol)
   Genes: 742823.3.589_15.peg

10. Pyridoxal Kinase, EC 2.7.1.35
   ATP + Pyridoxal => ADP + H+ + Pyridoxal 5-phosphate  (cytosol)
   Genes: HMPREF9465_RS09720 or WP_005436457.1

11. Pyridoxamine Kinase, EC 2.7.1.35
   ATP + Pyridoxamine => ADP + H+ + Pyridoxamine 5-phosphate  (cytosol)
   Genes: WP_005436457.1 or HMPREF9465_RS09720

12. Pyridoxine Kinase, EC 2.7.1.35
   ATP + Pyridoxine => ADP + H+ + Pyridoxine 5-phosphate  (cytosol)
   Genes: WP_005436457.1 or HMPREF9465_RS09720

Genes: WP_005433457.1, HMPREF9465_RS09725, HMPREF9465_RS05520, WP_005436459.1, HMPREF9465_RS01645, WP_005434879.1, HMPREF9465_RS02595, 742823.3.1714.peg, 742823.3.2329.peg, 742823.3.269.peg, 742823.3.499_6.peg, WP_005436457.1, HMPREF9465_RS09720, 742823.3.589_15.peg

Subsystem: Vitamin B6 metabolism